Carbon fixation in photosynthetic organisms in Desulfomicrobium baculatum (strain DSM 4028 / VKM B-1378)
Subsystem of Path2Models BMID000000140392, a genome-scale metabolic model of Desulfomicrobium baculatum (strain DSM 4028 / VKM B-1378). It holds 19 reactions and 40 genes.
The model assigns no subsystems; reactions are grouped by the KEGG pathway of their KEGG reaction, so a group may be only a fragment of its pathway. Arrows are two-way because the pipeline did not curate directions.

1. D-fructose-1,6-bisphosphate D-glyceraldehyde-3-phosphate-lyase (glycerone-phosphate-forming), EC 4.1.2.13
   D-fructofuranose 1,6-bisphosphate(4-) <-> D-glyceraldehyde 3-phosphate + glycerone phosphate  (intracellular)
   Genes: Dbac_0092 or Dbac_2807 or Dbac_3110 or MetaCyc_GI50_94_MONOMER or MetaCyc_GI50_2868_MONOMER or MetaCyc_GI50_3175_MONOMER

2. D-glyceraldehyde-3-phosphate:NAD+ oxidoreductase (phosphorylating), EC 1.2.1.12, 1.2.1.13, 1.2.1.59
   H(+) + NADH(2-) + 3-phosphonato-D-glyceroyl phosphate(4-) <-> D-glyceraldehyde 3-phosphate + NAD(+) + phosphate  (intracellular)
   Genes: Dbac_0093 or Dbac_2892 or MetaCyc_GI50_95_MONOMER or MetaCyc_GI50_2955_MONOMER

3. D-glyceraldehyde-3-phosphate aldose-ketose-isomerase, EC 5.3.1.1
   glycerone phosphate <-> D-glyceraldehyde 3-phosphate  (intracellular)
   Genes: Dbac_0880 or MetaCyc_GI50_905_MONOMER

4. Sedoheptulose-7-phosphate:D-glyceraldehyde-3-phosphate glycolaldehyde transferase, EC 2.2.1.1
   sedoheptulose 7-phosphate(2-) + D-glyceraldehyde 3-phosphate <-> D-xylulose 5-phosphate(2-) + D-ribose 5-phosphate  (intracellular)
   Genes: Dbac_1865 or MetaCyc_GI50_1907_MONOMER

5. D-ribose-5-phosphate aldose-ketose-isomerase, EC 5.3.1.20, 5.3.1.6
   D-ribulose 5-phosphate(2-) <-> D-ribose 5-phosphate  (intracellular)
   Genes: Dbac_1864 or MetaCyc_GI50_1906_MONOMER

6. D-Ribulose-5-phosphate 3-epimerase, EC 5.1.3.1
   D-xylulose 5-phosphate(2-) <-> D-ribulose 5-phosphate(2-)  (intracellular)
   Genes: Dbac_2395 or MetaCyc_GI50_2442_MONOMER

7. D-Fructose 6-phosphate:D-glyceraldehyde-3-phosphate glycolaldehyde transferase, EC 2.2.1.1
   D-xylulose 5-phosphate(2-) + D-erythrose 4-phosphate(2-) <-> D-glyceraldehyde 3-phosphate + beta-D-fructofuranose 6-phosphate(2-)  (intracellular)
   Genes: Dbac_1865 or MetaCyc_GI50_1907_MONOMER

8. D-Xylulose 5-phosphate D-glyceraldehyde-3-phosphate-lyase (adding phosphate; acetyl-phosphate-forming), EC 4.1.2.22, 4.1.2.9
   H2O + acetyl phosphate(2-) + D-glyceraldehyde 3-phosphate <-> D-xylulose 5-phosphate(2-) + phosphate  (intracellular)
   Genes: Dbac_1358 or MetaCyc_GI50_1393_MONOMER

9. D-glyceraldehyde-3-phosphate:NADP+ oxidoreductase (phosphorylating), EC 1.2.1.13, 1.2.1.59
   H(+) + 3-phosphonato-D-glyceroyl phosphate(4-) + NADPH <-> NADP(+) + D-glyceraldehyde 3-phosphate + phosphate  (intracellular)
   Genes: Dbac_0093 or Dbac_2892

10. (S)-Malate:NADP+ oxidoreductase(oxaloacetate-decarboxylating), EC 1.1.1.38, 1.1.1.39, 1.1.1.40, 4.1.1.3
   CO(2) + pyruvate + NADPH <-> NADP(+) + (S)-malate  (intracellular)
   Genes: Dbac_3061 or MetaCyc_GI50_3126_MONOMER

11. (S)-malate:NAD+ oxidoreductase (decarboxylating), EC 1.1.1.38, 1.1.1.39, 1.1.1.40, 4.1.1.3
   NAD(+) + (S)-malate <-> NADH(2-) + CO(2) + pyruvate  (intracellular)
   Genes: Dbac_3061 or MetaCyc_GI50_3126_MONOMER

12. ATP:oxaloacetate carboxy-lyase (transphosphorylating;phosphoenolpyruvate-forming), EC 4.1.1.49
   CO(2) + ADP + phosphoenolpyruvate <-> ATP + oxaloacetate  (intracellular)

13. L-Aspartate:2-oxoglutarate aminotransferase, EC 2.6.1.1
   oxaloacetate + L-glutamate <-> 2-oxoglutarate + L-aspartate(1-)  (intracellular)
   Genes: Dbac_2987 or Dbac_3303 or MetaCyc_GI50_3051_MONOMER

14. L-Alanine:2-oxoglutarate aminotransferase, EC 2.6.1.2
   pyruvate + L-glutamate <-> 2-oxoglutarate + L-alanine zwitterion  (intracellular)
   Genes: Dbac_3071 or Dbac_2987 or Dbac_3303

15. (S)-malate:NAD+ oxidoreductase, EC 1.1.1.299, 1.1.1.37, 1.1.1.38
   H(+) + NADH(2-) + oxaloacetate <-> NAD(+) + (S)-malate  (intracellular)
   Genes: MetaCyc_GI50_2545_MONOMER

16. ATP:pyruvate,phosphate phosphotransferase, EC 2.7.9.1
   pyruvate + ATP + phosphate <-> H(+) + diphosphate(3-) + AMP + phosphoenolpyruvate  (intracellular)
   Genes: MetaCyc_GI50_899_MONOMER or MetaCyc_GI50_1928_MONOMER or MetaCyc_GI50_2089_MONOMER or MetaCyc_GI50_2980_MONOMER or MetaCyc_GI50_3515_MONOMER

17. D-Fructose-1,6-bisphosphate 1-phosphohydrolase, EC 3.1.3.11
   H2O + D-fructofuranose 1,6-bisphosphate(4-) <-> beta-D-fructofuranose 6-phosphate(2-) + phosphate  (intracellular)
   Genes: Dbac_1136 or Dbac_1866 or Dbac_0531 or Dbac_2129 or MetaCyc_GI50_1170_MONOMER or MetaCyc_GI50_1908_MONOMER

18. Sedoheptulose 1,7-bisphosphate D-glyceraldehyde-3-phosphate-lyase, EC 4.1.2.-, 4.1.2.13
   D-erythrose 4-phosphate(2-) + glycerone phosphate <-> sedoheptulose 1,7-bisphosphate(4-)  (intracellular)
   Genes: Dbac_0092 or Dbac_2807 or Dbac_3110

19. ATP:3-phospho-D-glycerate 1-phosphotransferase, EC 2.7.2.3
   3-phosphonato-D-glyceroyl phosphate(4-) + ADP <-> 3-phospho-D-glycerate + ATP  (intracellular)
   Genes: Dbac_0879 or MetaCyc_GI50_904_MONOMER

Genes: Dbac_0092, Dbac_2807, Dbac_3110, MetaCyc_GI50_94_MONOMER, MetaCyc_GI50_2868_MONOMER, MetaCyc_GI50_3175_MONOMER, Dbac_0093, Dbac_2892, MetaCyc_GI50_95_MONOMER, MetaCyc_GI50_2955_MONOMER, Dbac_0880, MetaCyc_GI50_905_MONOMER, Dbac_1136, Dbac_1866, Dbac_0531, Dbac_2129, MetaCyc_GI50_1170_MONOMER, MetaCyc_GI50_1908_MONOMER, Dbac_0879, MetaCyc_GI50_904_MONOMER, Dbac_1865, MetaCyc_GI50_1907_MONOMER, Dbac_1864, MetaCyc_GI50_1906_MONOMER, Dbac_2395, MetaCyc_GI50_2442_MONOMER, Dbac_1358, MetaCyc_GI50_1393_MONOMER, Dbac_2987, Dbac_3303, MetaCyc_GI50_3051_MONOMER, Dbac_3061, MetaCyc_GI50_3126_MONOMER, Dbac_3071, MetaCyc_GI50_2545_MONOMER, MetaCyc_GI50_899_MONOMER, MetaCyc_GI50_1928_MONOMER, MetaCyc_GI50_2089_MONOMER, MetaCyc_GI50_2980_MONOMER, MetaCyc_GI50_3515_MONOMER